One subsystem of RA3 (SystemsBioinformatics/pub-data), a genome-scale metabolic model of Pseudomonas putida KT2440: 15 reactions and 30 genes.

- 2 Acetyl-CoA <-> CoA + Acetoacetyl-CoA in the system. Acetyl-CoA:acetyl-CoA C-acetyltransferase (EC 2.3.1.9), encoded by PP_4636 or PP_2215 or PP_3754 or PP_2137 or PP_2051 or PP_3355 or PP_0582.
- NAD+ + (S)-3-Hydroxybutanoyl-CoA <-> NADH + H+ + Acetoacetyl-CoA in the system. (S)-3-Hydroxybutanoyl-CoA:NAD+ oxidoreductase (EC 1.1.1.35), encoded by PP_3755 or PP_2047 or PP_2136 or PP_2217 or PP_3284 or PP_4030.
- FAD + Butanoyl-CoA <-> Crotonoyl-CoA + FADH2 in the system. butanoyl-CoA:electron-transfer flavoprotein 2,3-oxidoreductase (EC 1.3.3.6, 1.3.8.1, 1.3.8.7, 1.3.99.-), encoded by PP_2216 or PP_3492 or PP_4948 or PP_3725 or PP_2039 or PP_2793 or PP_2437 or PP_1893.
- (S)-3-Hydroxybutanoyl-CoA <-> H2O + Crotonoyl-CoA in the system. (S)-3-hydroxybutanoyl-CoA hydro-lyase (EC 4.2.1.17), encoded by PP_3755 or PP_2136 or PP_2217 or PP_3491 or PP_3726 or PP_3284 or PP_4030 or PP_1412 or PP_3732.
- FAD + Palmitoyl-CoA <-> FADH2 + trans-Hexadec-2-enoyl-CoA in the system. palmitoyl-CoA:electron-transfer flavoprotein 2,3-oxidoreductase (EC 1.3.3.6, 1.3.8.7, 1.3.8.8, 1.3.8.9), encoded by PP_2216 or PP_3492 or PP_3725 or PP_2039 or PP_2793 or PP_2437 or PP_1893.
- ATP + Acyl-carrier protein + Long-chain fatty acid <-> Diphosphate + AMP + Long-chain acyl-[acyl-carrier protein] in the system. long-chain-fatty-acid:[acyl-carrier-protein] ligase (AMP-forming) (EC 6.2.1.20), encoded by PP_1700.
- NAD+ + H+ + 2 Reduced rubredoxin <-> NADH + 2 Oxidized rubredoxin in the system. rubredoxin:NAD+ oxidoreductase (EC 1.18.1.1, 1.18.1.3, 1.18.1.4), encoded by PP_5371 or PP_5314 or PP_3175.
- FAD + Glutaryl-CoA -> CO2 + Crotonoyl-CoA + FADH2 in the system. glutaryl-CoA:electron-transfer flavoprotein 2,3-oxidoreductase (decarboxylating) (EC 1.3.8.6), encoded by PP_0158.
- (S)-3-Hydroxybutanoyl-CoA <-> (R)-3-Hydroxybutanoyl-CoA in the system. (S)-3-Hydroxybutanoyl-CoA 3-epimerase (EC 5.1.2.3), encoded by PP_2136.
- FAD + Octanoyl-CoA <-> FADH2 + trans-Oct-2-enoyl-CoA in the system. octanoyl-CoA:electron-transfer flavoprotein 2-oxidoreductase (EC 1.3.3.6, 1.3.8.7, 1.3.8.8, 1.3.99.-), encoded by PP_2216 or PP_3492 or PP_3725 or PP_2039 or PP_2793 or PP_2437 or PP_1893.
- FAD + Lauroyl-CoA <-> FADH2 + 2-trans-Dodecenoyl-CoA in the system. lauroyl-CoA:electron-transfer flavoprotein 2,3-oxidoreductase (EC 1.3.3.6, 1.3.8.7, 1.3.8.8, 1.3.99.-), encoded by PP_2216 or PP_3492 or PP_3725 or PP_2039 or PP_2793 or PP_2437 or PP_1893.
- FAD + Tetradecanoyl-CoA <-> FADH2 + trans-Tetradec-2-enoyl-CoA in the system. tetradecanoyl-CoA:electron-transfer flavoprotein 2,3-oxidoreductase (EC 1.3.3.6, 1.3.8.7, 1.3.8.8, 1.3.8.9), encoded by PP_2216 or PP_3492 or PP_3725 or PP_2039 or PP_2793 or PP_2437 or PP_1893.
- FAD + Hexanoyl-CoA <-> FADH2 + trans-Hex-2-enoyl-CoA in the system. hexanoyl-CoA:electron-transfer flavoprotein 2,3-oxidoreductase (EC 1.3.3.6, 1.3.8.1, 1.3.8.7, 1.3.8.8), encoded by PP_2216 or PP_3492 or PP_4948 or PP_3725 or PP_2039 or PP_2793 or PP_2437 or PP_1893.
- FAD + Decanoyl-CoA <-> FADH2 + trans-Dec-2-enoyl-CoA in the system. decanoyl-CoA:electron-transfer flavoprotein 2,3-oxidoreductase (EC 1.3.3.6, 1.3.8.7, 1.3.8.8, 1.3.99.-), encoded by PP_2216 or PP_3492 or PP_3725 or PP_2039 or PP_2793 or PP_2437 or PP_1893.
- cis,cis-3,6-Dodecadienoyl-CoA <-> trans,cis-Lauro-2,6-dienoyl-CoA in the system. cis,cis-3,6-Dodecadienoyl-CoA delta3-cis-delta2-trans-isomerase (EC 5.3.3.8), encoded by PP_2136.

Genes: PP_4636, PP_2215, PP_3754, PP_2137, PP_2051, PP_3355, PP_0582, PP_2216, PP_3492, PP_4948, PP_3725, PP_2039, PP_2793, PP_2437, PP_1893, PP_1700, PP_3755, PP_2047, PP_2136, PP_2217, PP_3284, PP_4030, PP_5371, PP_5314, PP_3175, PP_0158, PP_3491, PP_3726, PP_1412, PP_3732

Subsystem: Fatty acid degradation